Exchange and demand reactions in Saccharomyces cerevisiae S288C (part 4 of 4)
Subsystem of modelSCE_HSA (edkerk/pcSecYeastSpecies), a genome-scale metabolic model of Saccharomyces cerevisiae S288C. It holds 6716 reactions.

Boundary reactions, cytoplasm, closed by default: YIL109C_misfolding; YJL024C_misfolding; YJL085W_misfolding; YJR031C_misfolding; YKL210W_misfolding; YKR001C_misfolding; YLR166C_misfolding; YLR170C_misfolding; YLR208W_misfolding; YLR292C_misfolding; YML105C_misfolding; YNL064C_misfolding; YOL111C_misfolding; YOR007C_misfolding; YOR164C_misfolding; YPL096W_misfolding; YPL195W_misfolding; YPL259C_misfolding; YPR055W_misfolding; YPR088C_misfolding; YPR181C_misfolding; YBL004W_misfolding; YBL027W_misfolding; YBL041W_misfolding; YBL072C_misfolding; YBL087C_misfolding; YBL092W_misfolding; YBR031W_misfolding; YBR048W_misfolding; YBR082C_misfolding; YBR084C_A_misfolding; YBR181C_misfolding; YBR189W_misfolding; YBR191W_misfolding; YBR267W_misfolding; YCR031C_misfolding; YDL007W_misfolding; YDL061C_misfolding; YDL075W_misfolding; YDL081C_misfolding; YDL082W_misfolding; YDL083C_misfolding; YDL097C_misfolding; YDL130W_misfolding; YDL133C_A_misfolding; YDL136W_misfolding; YDL147W_misfolding; YDL184C_misfolding; YDL191W_misfolding; YDR012W_misfolding; YDR025W_misfolding; YDR064W_misfolding; YDR101C_misfolding; YDR363W_A_misfolding; YDR382W_misfolding; YDR394W_misfolding; YDR418W_misfolding; YDR427W_misfolding; YDR447C_misfolding; YDR450W_misfolding; YDR471W_misfolding; YDR500C_misfolding; YEL054C_misfolding; YER012W_misfolding; YER021W_misfolding; YER056C_A_misfolding; YER074W_misfolding; YER094C_misfolding; YER102W_misfolding; YER117W_misfolding; YER131W_misfolding; YER143W_misfolding; YFL007W_misfolding; YFL034C_A_misfolding; YFR004W_misfolding; YFR010W_misfolding; YFR031C_A_misfolding; YFR032C_A_misfolding; YFR050C_misfolding; YFR052W_misfolding; YGL011C_misfolding; YGL019W_misfolding; YGL030W_misfolding; YGL031C_misfolding; YGL048C_misfolding; YGL076C_misfolding; YGL099W_misfolding; YGL103W_misfolding; YGL123W_misfolding; YGL135W_misfolding; YGL141W_misfolding; YGL147C_misfolding; YGL173C_misfolding; YGL189C_misfolding; YGR027C_misfolding; YGR034W_misfolding; YGR085C_misfolding; YGR118W_misfolding; YGR135W_misfolding; YGR148C_misfolding; YGR214W_misfolding; YGR253C_misfolding; YHL001W_misfolding; YHL015W_misfolding; YHL030W_misfolding; YHL033C_misfolding; YHR010W_misfolding; YHR021C_misfolding; YHR027C_misfolding; YHR141C_misfolding; YHR170W_misfolding; YHR200W_misfolding; YHR203C_misfolding; YIL018W_misfolding; YIL035C_misfolding; YIL052C_misfolding; YIL069C_misfolding; YIL075C_misfolding; YIL133C_misfolding; YIR012W_misfolding; YJL001W_misfolding; YJL122W_misfolding; YJL136C_misfolding; YJL177W_misfolding; YJL189W_misfolding; YJL190C_misfolding; YJL191W_misfolding; YJR094W_A_misfolding; YJR123W_misfolding; YJR145C_misfolding; YKL006W_misfolding; YKL143W_misfolding; YKL145W_misfolding; YKL156W_misfolding; YKL180W_misfolding; YKR057W_misfolding; YLL045C_misfolding; YLR009W_misfolding; YLR022C_misfolding; YLR029C_misfolding; YLR048W_misfolding; YLR061W_misfolding; YLR074C_misfolding; YLR075W_misfolding; YLR185W_misfolding; YLR264W_misfolding; YLR287C_A_misfolding; YLR325C_misfolding; YLR333C_misfolding; YLR340W_misfolding.
Boundary reactions, cytoplasm, closed by default: YLR344W_misfolding; YLR367W_misfolding; YLR387C_misfolding; YLR388W_misfolding; YLR397C_misfolding; YLR406C_misfolding; YLR421C_misfolding; YLR441C_misfolding; YLR448W_misfolding; YML024W_misfolding; YML026C_misfolding; YML063W_misfolding; YML073C_misfolding; YML092C_misfolding; YMR116C_misfolding; YMR121C_misfolding; YMR142C_misfolding; YMR143W_misfolding; YMR194W_misfolding; YMR230W_misfolding; YMR242C_misfolding; YMR285C_misfolding; YMR314W_misfolding; YNL067W_misfolding; YNL069C_misfolding; YNL096C_misfolding; YNL110C_misfolding; YNL112W_misfolding; YNL162W_misfolding; YNL163C_misfolding; YNL178W_misfolding; YNL224C_misfolding; YNL301C_misfolding; YNL302C_misfolding; YOL038W_misfolding; YOL039W_misfolding; YOL040C_misfolding; YOL120C_misfolding; YOL121C_misfolding; YOL127W_misfolding; YOR039W_misfolding; YOR061W_misfolding; YOR063W_misfolding; YOR096W_misfolding; YOR117W_misfolding; YOR157C_misfolding; YOR182C_misfolding; YOR234C_misfolding; YOR259C_misfolding; YOR261C_misfolding; YOR267C_misfolding; YOR293W_misfolding; YOR312C_misfolding; YOR362C_misfolding; YOR369C_misfolding; YPL012W_misfolding; YPL079W_misfolding; YPL081W_misfolding; YPL090C_misfolding; YPL131W_misfolding; YPL143W_misfolding; YPL169C_misfolding; YPL198W_misfolding; YPL211W_misfolding; YPL217C_misfolding; YPL220W_misfolding; YPL249C_A_misfolding; YPR016C_misfolding; YPR043W_misfolding; YPR102C_misfolding; YPR103W_misfolding; YPR108W_misfolding; YPR132W_misfolding.
Boundary reactions, mitochondrion, closed by default: Q0045_misfolding; Q0080_misfolding; Q0085_misfolding; Q0105_misfolding; Q0130_misfolding; Q0250_misfolding; Q0275_misfolding; YAL039C_misfolding; YAL044C_misfolding; YAR035W_misfolding; YBL013W_misfolding; YBL030C_misfolding; YBL045C_misfolding; YBL064C_misfolding; YBL080C_misfolding; YBL098W_misfolding; YBL099W_misfolding; YBR003W_misfolding; YBR026C_misfolding; YBR035C_misfolding; YBR039W_misfolding; YBR084W_misfolding; YBR085W_misfolding; YBR147W_misfolding; YBR176W_misfolding; YBR192W_misfolding; YBR221C_misfolding; YBR263W_misfolding; YBR291C_misfolding; YCL004W_misfolding; YCL009C_misfolding; YCL017C_misfolding; YCL064C_misfolding; YCR024C_misfolding; YDL004W_misfolding; YDL066W_misfolding; YDL067C_misfolding; YDL085W_misfolding; YDL120W_misfolding; YDL131W_misfolding; YDL142C_misfolding; YDL171C_misfolding; YDL174C_misfolding; YDL178W_misfolding; YDL198C_misfolding; YDL215C_misfolding; YDR019C_misfolding; YDR036C_misfolding; YDR058C_misfolding; YDR148C_misfolding; YDR178W_misfolding; YDR204W_misfolding; YDR231C_misfolding; YDR232W_misfolding; YDR234W_misfolding; YDR236C_misfolding; YDR256C_misfolding; YDR268W_misfolding; YDR298C_misfolding; YDR322C_A_misfolding; YDR376W_misfolding; YDR377W_misfolding; YDR487C_misfolding; YDR508C_misfolding; YDR529C_misfolding; YDR538W_misfolding; YEL006W_misfolding; YEL039C_misfolding; YER014W_misfolding; YER053C_misfolding; YER061C_misfolding; YER069W_misfolding; YER073W_misfolding; YER086W_misfolding; YER087W_misfolding; YER141W_misfolding; YER170W_misfolding; YER178W_misfolding; YER183C_misfolding; YFL030W_misfolding; YFR033C_misfolding; YGL063W_misfolding; YGL080W_misfolding; YGL104C_misfolding; YGL119W_misfolding; YGL125W_misfolding; YGL187C_misfolding; YGL191W_misfolding; YGL256W_misfolding; YGR012W_misfolding; YGR046W_misfolding; YGR062C_misfolding; YGR096W_misfolding; YGR110W_misfolding; YGR171C_misfolding; YGR183C_misfolding; YGR193C_misfolding; YGR243W_misfolding; YGR244C_misfolding; YGR255C_misfolding; YGR286C_misfolding; YGR287C_misfolding; YHL018W_misfolding; YHR001W_A_misfolding; YHR002W_misfolding; YHR008C_misfolding; YHR011W_misfolding; YHR037W_misfolding; YHR051W_misfolding; YHR067W_misfolding; YHR091C_misfolding; YHR100C_misfolding; YHR162W_misfolding; YHR208W_misfolding; YIL006W_misfolding; YIL094C_misfolding; YIL111W_misfolding; YIL125W_misfolding; YIL134W_misfolding; YIL155C_misfolding; YIL160C_misfolding; YJL003W_misfolding; YJL045W_misfolding; YJL046W_misfolding; YJL071W_misfolding; YJL133W_misfolding; YJL166W_misfolding; YJL180C_misfolding; YJL200C_misfolding; YJR016C_misfolding; YJR019C_misfolding; YJR048W_misfolding; YJR051W_misfolding; YJR077C_misfolding; YJR095W_misfolding; YJR121W_misfolding; YKL016C_misfolding; YKL026C_misfolding; YKL029C_misfolding; YKL055C_misfolding; YKL085W_misfolding; YKL087C_misfolding; YKL106W_misfolding; YKL120W_misfolding; YKL132C_misfolding; YKL141W_misfolding; YKL148C_misfolding; YKL150W_misfolding; YKL192C_misfolding; YKL194C_misfolding.
Boundary reactions, mitochondrion, closed by default: YKR052C_misfolding; YKR066C_misfolding; YLL001W_misfolding; YLL041C_misfolding; YLL060C_misfolding; YLR089C_misfolding; YLR142W_misfolding; YLR164W_misfolding; YLR201C_misfolding; YLR239C_misfolding; YLR295C_misfolding; YLR342W_misfolding; YLR348C_misfolding; YLR355C_misfolding; YLR382C_misfolding; YLR393W_misfolding; YLR395C_misfolding; YML008C_misfolding; YML042W_misfolding; YML054C_misfolding; YML081C_A_misfolding; YML086C_misfolding; YML110C_misfolding; YML120C_misfolding; YMR056C_misfolding; YMR062C_misfolding; YMR083W_misfolding; YMR108W_misfolding; YMR110C_misfolding; YMR145C_misfolding; YMR189W_misfolding; YMR207C_misfolding; YMR241W_misfolding; YMR243C_misfolding; YMR256C_misfolding; YMR267W_misfolding; YMR293C_misfolding; YMR301C_misfolding; YNL003C_misfolding; YNL037C_misfolding; YNL052W_misfolding; YNL071W_misfolding; YNL073W_misfolding; YNL130C_misfolding; YNL169C_misfolding; YNL256W_misfolding; YNL315C_misfolding; YNR001C_misfolding; YNR041C_misfolding; YOL033W_misfolding; YOL077W_A_misfolding; YOL096C_misfolding; YOL140W_misfolding; YOR040W_misfolding; YOR065W_misfolding; YOR100C_misfolding; YOR108W_misfolding; YOR125C_misfolding; YOR130C_misfolding; YOR136W_misfolding; YOR142W_misfolding; YOR176W_misfolding; YOR196C_misfolding; YOR221C_misfolding; YOR222W_misfolding; YOR226C_misfolding; YOR241W_misfolding; YOR285W_misfolding; YOR286W_misfolding; YOR316C_misfolding; YOR334W_misfolding; YOR374W_misfolding; YPL040C_misfolding; YPL059W_misfolding; YPL078C_misfolding; YPL097W_misfolding; YPL104W_misfolding; YPL132W_misfolding; YPL134C_misfolding; YPL135W_misfolding; YPL148C_misfolding; YPL172C_misfolding; YPL188W_misfolding; YPL206C_misfolding; YPL252C_misfolding; YPL271W_misfolding; YPR001W_misfolding; YPR006C_misfolding; YPR011C_misfolding; YPR020W_misfolding; YPR021C_misfolding; YPR047W_misfolding; YPR058W_misfolding; YPR113W_misfolding; YPR140W_misfolding; YPR191W_misfolding; YLR059C_misfolding; YOR004W_misfolding.
Boundary reactions, endoplasmic reticulum, leaves the system: YAL022C_misfolding_acc; YAL023C_M9_misfolding_acc; YAL026C_misfolding_acc; YAL053W_M9_misfolding_acc; YAR071W_M9_misfolding_acc; YBL011W_misfolding_acc; YBL020W_misfolding_acc; YBL042C_misfolding_acc; YBL082C_misfolding_acc; YBL091C_misfolding_acc; YBR002C_misfolding_acc; YBR004C_GPI_G6_M9_misfolding_acc; YBR021W_misfolding_acc; YBR023C_misfolding_acc; YBR029C_misfolding_acc; YBR036C_M9_misfolding_acc; YBR038W_M9_misfolding_acc; YBR041W_M9_misfolding_acc; YBR058C_A_misfolding_acc; YBR068C_misfolding_acc; YBR069C_misfolding_acc; YBR070C_misfolding_acc; YBR092C_M9_misfolding_acc; YBR093C_M9_misfolding_acc; YBR097W_misfolding_acc; YBR110W_M9_misfolding_acc; YBR127C_misfolding_acc; YBR132C_misfolding_acc; YBR159W_misfolding_acc; YBR161W_misfolding_acc; YBR183W_misfolding_acc; YBR199W_misfolding_acc; YBR229C_M9_misfolding_acc; YBR235W_misfolding_acc; YBR241C_M9_misfolding_acc; YBR243C_misfolding_acc; YBR265W_misfolding_acc; YBR293W_M9_misfolding_acc; YBR294W_M9_misfolding_acc; YBR295W_misfolding_acc; YBR296C_misfolding_acc; YBR298C_misfolding_acc; YBR299W_misfolding_acc; YCL005W_A_misfolding_acc; YCL025C_misfolding_acc; YCL035C_DSB_misfolding_acc; YCL038C_misfolding_acc; YCL043C_DSB_M9_misfolding_acc; YCL052C_M9_misfolding_acc; YCL069W_M9_misfolding_acc; YCR010C_misfolding_acc; YCR011C_M9_misfolding_acc; YCR024C_A_misfolding_acc; YCR028C_misfolding_acc; YCR034W_misfolding_acc; YCR037C_M9_misfolding_acc; YCR048W_misfolding_acc; YCR068W_M9_misfolding_acc; YCR075C_M9_misfolding_acc; YCR083W_DSB_misfolding_acc; YCR098C_M9_misfolding_acc; YDL015C_misfolding_acc; YDL024C_M9_misfolding_acc; YDL052C_misfolding_acc; YDL093W_M9_misfolding_acc; YDL095W_M9_misfolding_acc; YDL210W_misfolding_acc; YDL245C_misfolding_acc; YDL247W_misfolding_acc; YDR038C_misfolding_acc; YDR039C_misfolding_acc; YDR040C_misfolding_acc; YDR044W_DSB_misfolding_acc; YDR046C_misfolding_acc; YDR062W_misfolding_acc; YDR093W_misfolding_acc; YDR105C_misfolding_acc; YDR135C_misfolding_acc; YDR196C_misfolding_acc; YDR261C_M9_misfolding_acc; YDR270W_misfolding_acc; YDR284C_misfolding_acc; YDR294C_misfolding_acc; YDR297W_misfolding_acc; YDR302W_misfolding_acc; YDR342C_M9_misfolding_acc; YDR343C_M9_misfolding_acc; YDR345C_M9_misfolding_acc; YDR352W_misfolding_acc; YDR353W_DSB_misfolding_acc; YDR367W_misfolding_acc; YDR371W_M9_misfolding_acc; YDR373W_misfolding_acc; YDR384C_misfolding_acc; YDR387C_misfolding_acc; YDR437W_GPI_G6_misfolding_acc; YDR452W_M9_misfolding_acc; YDR453C_DSB_misfolding_acc; YDR456W_M9_misfolding_acc; YDR481C_M9_misfolding_acc; YDR483W_M9_misfolding_acc; YDR497C_M9_misfolding_acc; YDR503C_misfolding_acc; YDR513W_DSB_misfolding_acc; YDR536W_M9_misfolding_acc; YEL004W_misfolding_acc; YEL017C_A_misfolding_acc; YEL024W_DSB_misfolding_acc; YEL027W_misfolding_acc; YEL031W_misfolding_acc; YEL042W_M9_misfolding_acc; YEL051W_misfolding_acc; YEL063C_misfolding_acc; YEL069C_misfolding_acc; YER005W_misfolding_acc; YER019W_misfolding_acc; YER026C_misfolding_acc; YER056C_misfolding_acc; YER060W_misfolding_acc; YER060W_A_misfolding_acc; YER070W_DSB_misfolding_acc; YER091C_misfolding_acc; YER119C_misfolding_acc; YFL011W_M9_misfolding_acc; YFL018C_DSB_misfolding_acc; YFL054C_misfolding_acc; YFL055W_misfolding_acc; YFR019W_misfolding_acc; YGL001C_misfolding_acc; YGL006W_misfolding_acc; YGL008C_misfolding_acc; YGL012W_misfolding_acc; YGL022W_M9_misfolding_acc; YGL027C_M9_misfolding_acc; YGL038C_M9_misfolding_acc; YGL047W_misfolding_acc; YGL055W_misfolding_acc; YGL065C_M9_misfolding_acc; YGL077C_M9_misfolding_acc; YGL084C_misfolding_acc; YGL142C_GPI_G6_misfolding_acc; YGL156W_misfolding_acc; YGL167C_misfolding_acc; YGL186C_misfolding_acc; YGL225W_M9_misfolding_acc; YGL255W_misfolding_acc; YGR020C_misfolding_acc; YGR032W_misfolding_acc; YGR036C_misfolding_acc; YGR055W_misfolding_acc.
Boundary reactions, endoplasmic reticulum, leaves the system: YGR060W_misfolding_acc; YGR065C_misfolding_acc; YGR121C_misfolding_acc; YGR138C_misfolding_acc; YGR143W_M9_misfolding_acc; YGR157W_misfolding_acc; YGR170W_misfolding_acc; YGR175C_misfolding_acc; YGR191W_misfolding_acc; YGR209C_DSB_misfolding_acc; YGR216C_GPI_G6_misfolding_acc; YGR227W_M9_misfolding_acc; YGR247W_misfolding_acc; YGR260W_misfolding_acc; YGR282C_M9_misfolding_acc; YGR289C_M9_misfolding_acc; YGR292W_misfolding_acc; YHL003C_M9_misfolding_acc; YHL016C_misfolding_acc; YHL036W_misfolding_acc; YHR007C_misfolding_acc; YHR039C_A_misfolding_acc; YHR042W_misfolding_acc; YHR072W_misfolding_acc; YHR079C_M9_misfolding_acc; YHR092C_M9_misfolding_acc; YHR094C_M9_misfolding_acc; YHR096C_M9_misfolding_acc; YHR106W_DSB_misfolding_acc; YHR123W_misfolding_acc; YHR190W_misfolding_acc; YHR215W_M9_misfolding_acc; YIL009W_misfolding_acc; YIL010W_DSB_misfolding_acc; YIL013C_M9_misfolding_acc; YIL023C_M9_misfolding_acc; YIL043C_misfolding_acc; YIL048W_misfolding_acc; YIL066C_DSB_misfolding_acc; YIL099W_misfolding_acc; YIL124W_misfolding_acc; YIL162W_M9_misfolding_acc; YIR028W_misfolding_acc; YIR037W_DSB_misfolding_acc; YIR038C_misfolding_acc; YJL062W_GPI_G6_M9_misfolding_acc; YJL091C_GPI_G6_misfolding_acc; YJL097W_misfolding_acc; YJL100W_misfolding_acc; YJL129C_M9_misfolding_acc; YJL134W_misfolding_acc; YJL137C_OG_M1_misfolding_acc; YJL139C_M9_misfolding_acc; YJL196C_misfolding_acc; YJL198W_misfolding_acc; YJL212C_M9_misfolding_acc; YJL214W_M9_misfolding_acc; YJL219W_M9_misfolding_acc; YJR001W_misfolding_acc; YJR013W_GPI_G6_misfolding_acc; YJR040W_misfolding_acc; YJR073C_misfolding_acc; YJR104C_DSB_misfolding_acc; YJR131W_DSB_M9_misfolding_acc; YJR143C_M9_misfolding_acc; YJR152W_misfolding_acc; YJR153W_M9_misfolding_acc; YJR158W_misfolding_acc; YJR160C_misfolding_acc; YKL004W_M9_misfolding_acc; YKL008C_M9_misfolding_acc; YKL080W_misfolding_acc; YKL094W_misfolding_acc; YKL103C_M9_misfolding_acc; YKL146W_misfolding_acc; YKL165C_GPI_G6_M9_misfolding_acc; YKL174C_misfolding_acc; YKL188C_M9_misfolding_acc; YKL212W_misfolding_acc; YKL217W_misfolding_acc; YKL220C_M9_misfolding_acc; YKR031C_misfolding_acc; YKR039W_misfolding_acc; YKR053C_M9_misfolding_acc; YKR058W_OG_M1_misfolding_acc; YKR061W_M9_misfolding_acc; YKR093W_misfolding_acc; YLL015W_M9_misfolding_acc; YLL028W_misfolding_acc; YLL031C_GPI_G6_M9_misfolding_acc; YLL043W_misfolding_acc; YLL048C_M9_misfolding_acc; YLL051C_M9_misfolding_acc; YLL052C_misfolding_acc; YLL053C_misfolding_acc; YLL061W_misfolding_acc; YLR020C_misfolding_acc; YLR038C_DSB_misfolding_acc; YLR043C_DSB_misfolding_acc; YLR047C_M9_misfolding_acc; YLR056W_misfolding_acc; YLR057W_DSB_M9_misfolding_acc; YLR081W_misfolding_acc; YLR092W_misfolding_acc; YLR100W_misfolding_acc; YLR109W_DSB_misfolding_acc; YLR130C_misfolding_acc; YLR138W_misfolding_acc; YLR155C_M9_misfolding_acc; YLR157C_M9_misfolding_acc; YLR158C_M9_misfolding_acc; YLR160C_M9_misfolding_acc; YLR214W_M9_misfolding_acc; YLR237W_misfolding_acc; YLR240W_misfolding_acc; YLR242C_M9_misfolding_acc; YLR244C_misfolding_acc; YLR260W_misfolding_acc; YLR286C_M9_misfolding_acc; YLR299W_M9_misfolding_acc; YLR300W_M9_misfolding_acc; YLR305C_misfolding_acc; YLR307W_M9_misfolding_acc; YLR308W_M9_misfolding_acc; YLR372W_misfolding_acc; YLR386W_misfolding_acc; YLR447C_misfolding_acc; YLR450W_M9_misfolding_acc; YML059C_misfolding_acc; YML075C_M9_misfolding_acc; YML123C_misfolding_acc; YML125C_misfolding_acc; YML130C_DSB_M9_misfolding_acc; YMR006C_GPI_G6_M9_misfolding_acc; YMR008C_GPI_G6_M9_misfolding_acc; YMR011W_M9_misfolding_acc; YMR013C_misfolding_acc; YMR015C_misfolding_acc; YMR054W_misfolding_acc; YMR058W_M9_misfolding_acc; YMR087W_DSB_misfolding_acc; YMR088C_M9_misfolding_acc; YMR162C_misfolding_acc; YMR202W_misfolding_acc; YMR272C_misfolding_acc; YMR281W_misfolding_acc; YMR296C_misfolding_acc; YMR298W_misfolding_acc; YMR306W_M9_misfolding_acc; YMR319C_misfolding_acc.
Boundary reactions, endoplasmic reticulum, leaves the system: YNL029C_M9_misfolding_acc; YNL038W_GPI_G6_misfolding_acc; YNL048W_M9_misfolding_acc; YNL065W_misfolding_acc; YNL101W_misfolding_acc; YNL142W_M9_misfolding_acc; YNL192W_misfolding_acc; YNL219C_misfolding_acc; YNL268W_misfolding_acc; YNL270C_misfolding_acc; YNL275W_misfolding_acc; YNL280C_misfolding_acc; YNL318C_misfolding_acc; YNL325C_misfolding_acc; YNR008W_misfolding_acc; YNR013C_misfolding_acc; YNR016C_misfolding_acc; YNR019W_misfolding_acc; YNR030W_misfolding_acc; YNR056C_misfolding_acc; YNR060W_M9_misfolding_acc; YNR067C_M9_misfolding_acc; YNR072W_misfolding_acc; YOL011W_GPI_G6_M9_misfolding_acc; YOL020W_misfolding_acc; YOL065C_misfolding_acc; YOL075C_M9_misfolding_acc; YOL092W_M9_misfolding_acc; YOL103W_M9_misfolding_acc; YOL122C_misfolding_acc; YOL130W_misfolding_acc; YOL152W_misfolding_acc; YOL156W_M9_misfolding_acc; YOR002W_misfolding_acc; YOR011W_misfolding_acc; YOR067C_misfolding_acc; YOR071C_misfolding_acc; YOR081C_M9_misfolding_acc; YOR099W_M9_misfolding_acc; YOR149C_GPI_G6_M9_misfolding_acc; YOR161C_M9_misfolding_acc; YOR171C_misfolding_acc; YOR175C_misfolding_acc; YOR190W_M9_misfolding_acc; YOR192C_misfolding_acc; YOR245C_misfolding_acc; YOR270C_misfolding_acc; YOR273C_misfolding_acc; YOR306C_M9_misfolding_acc; YOR311C_M9_misfolding_acc; YOR321W_M9_misfolding_acc; YOR332W_misfolding_acc; YOR348C_M9_misfolding_acc; YOR377W_misfolding_acc; YOR381W_M9_misfolding_acc; YOR384W_M9_misfolding_acc; YPL036W_misfolding_acc; YPL053C_M9_misfolding_acc; YPL057C_misfolding_acc; YPL060W_M9_misfolding_acc; YPL076W_GPI_G6_misfolding_acc; YPL087W_misfolding_acc; YPL091W_DSB_misfolding_acc; YPL092W_misfolding_acc; YPL096C_A_misfolding_acc; YPL147W_M9_misfolding_acc; YPL175W_GPI_G6_misfolding_acc; YPL189W_misfolding_acc; YPL221W_M9_misfolding_acc; YPL227C_M9_misfolding_acc; YPL234C_misfolding_acc; YPL244C_M9_misfolding_acc; YPL265W_misfolding_acc; YPL274W_M9_misfolding_acc; YPR003C_misfolding_acc; YPR026W_M9_misfolding_acc; YPR036W_misfolding_acc; YPR121W_misfolding_acc; YPR138C_misfolding_acc; YPR139C_M9_misfolding_acc; YPR156C_misfolding_acc; YPR159W_M9_misfolding_acc; YPR183W_misfolding_acc; YPR192W_misfolding_acc; sec_BIP_NEFS_complex; sec_PDI1_ERV2_Ero1p_complex; sec_Rot2p_complex; sec_Kar2p_complex; sec_Pdi1p_complex; sec_Mnl1p_Pdi1p_complex; sec_pdi1p_ero1p_complex; sec_acc_Kar2p_complex; YAL007C_misfolding_acc; YAR002C_A_misfolding_acc; YBL040C_misfolding_acc; YBL050W_misfolding_acc; YBR015C_M9_misfolding_acc; YBR170C_misfolding_acc; YBR171W_M9_misfolding_acc; YBR201W_misfolding_acc; YBR254C_misfolding_acc; YBR283C_misfolding_acc; YCL001W_misfolding_acc; YCR017C_GPI_G6_M9_misfolding_acc; YCR044C_misfolding_acc; YCR067C_M9_misfolding_acc; YDL126C_misfolding_acc; YDL145C_misfolding_acc; YDL192W_misfolding_acc; YDL232W_misfolding_acc; YDR057W_DSB_M9_misfolding_acc; YDR086C_misfolding_acc; YDR238C_misfolding_acc; YDR245W_misfolding_acc; YDR246W_misfolding_acc; YDR292C_misfolding_acc; YDR331W_DSB_GPI_G6_M9_misfolding_acc; YDR358W_misfolding_acc; YDR434W_GPI_G6_M9_misfolding_acc; YDR472W_misfolding_acc; YEL002C_M9_misfolding_acc; YEL036C_misfolding_acc; YER001W_M9_misfolding_acc; YER019C_A_misfolding_acc; YER083C_M9_misfolding_acc; YER087C_B_misfolding_acc; YER100W_misfolding_acc; YFL025C_GPI_G6_M9_misfolding_acc; YFL038C_misfolding_acc; YFR051C_misfolding_acc; YGL020C_misfolding_acc; YGL137W_misfolding_acc; YGL200C_misfolding_acc; YGL226C_A_misfolding_acc; YGR048W_misfolding_acc; YGR199W_M9_misfolding_acc; YGR284C_misfolding_acc; YHR108W_misfolding_acc; YHR188C_DSB_GPI_G6_M9_misfolding_acc; YHR204W_M9_misfolding_acc; YIL004C_misfolding_acc; YIL016W_misfolding_acc; YIL030C_misfolding_acc; YIL039W_M9_misfolding_acc; YIL076W_misfolding_acc; YIR022W_M9_misfolding_acc; YJL002C_M9_misfolding_acc; YJL034W_misfolding_acc; YJL183W_misfolding_acc; YJL186W_M9_misfolding_acc.
Boundary reactions, endoplasmic reticulum, leaves the system: YJR010C_A_misfolding_acc; YJR075W_M9_misfolding_acc; YKL073W_M9_misfolding_acc; YKL135C_misfolding_acc; YKL154W_misfolding_acc; YKR068C_misfolding_acc; YLR066W_M9_misfolding_acc; YLR078C_misfolding_acc; YLR088W_GPI_G6_M9_misfolding_acc; YLR207W_M9_misfolding_acc; YLR378C_misfolding_acc; YLR459W_GPI_G6_misfolding_acc; YML012W_misfolding_acc; YML013W_misfolding_acc; YML019W_DSB_misfolding_acc; YML029W_misfolding_acc; YML055W_misfolding_acc; YML077W_misfolding_acc; YML115C_M9_misfolding_acc; YMR022W_misfolding_acc; YMR149W_misfolding_acc; YMR264W_misfolding_acc; YNL287W_misfolding_acc; YNR006W_misfolding_acc; YNR026C_M9_misfolding_acc; YOL013C_misfolding_acc; YOL031C_M9_misfolding_acc; YOR036W_misfolding_acc; YOR069W_misfolding_acc; YOR085W_misfolding_acc; YOR103C_misfolding_acc; YOR106W_misfolding_acc; YOR115C_misfolding_acc; YOR254C_misfolding_acc; YPL010W_misfolding_acc; YPL050C_misfolding_acc; YPL085W_misfolding_acc; YPL094C_misfolding_acc; YPL210C_misfolding_acc; YPL218W_misfolding_acc; YPR029C_misfolding_acc; YPR037C_DSB_misfolding_acc; YPR173C_misfolding_acc; YLL024C_misfolding_acc; dummyER_DSB_GPI_G6_OG_M1_M9_misfolding_acc; HSA_OG_M1_M9_misfolding_acc.
Boundary reactions, nucleus, leaves the system: YAL062W_misfolding; YAR015W_misfolding; YBL033C_misfolding; YBR034C_misfolding; YBR046C_misfolding; YBR111C_misfolding; YBR117C_misfolding; YBR145W_misfolding; YBR244W_misfolding; YBR249C_misfolding; YBR252W_misfolding; YCL047C_misfolding; YCL050C_misfolding; YCR053W_misfolding; YDL042C_misfolding; YDL080C_misfolding; YDL205C_misfolding; YDL236W_misfolding; YDR009W_misfolding; YDR035W_misfolding; YDR098C_misfolding; YDR173C_misfolding; YDR191W_misfolding; YDR208W_misfolding; YDR315C_misfolding; YDR354W_misfolding; YDR408C_misfolding; YDR440W_misfolding; YDR454C_misfolding; YDR530C_misfolding; YEL058W_misfolding; YER037W_misfolding; YER042W_misfolding; YER152C_misfolding; YER163C_misfolding; YER174C_misfolding; YFL001W_misfolding; YFL017C_misfolding; YGL026C_misfolding; YGL040C_misfolding; YGL253W_misfolding; YGR010W_misfolding; YGR043C_misfolding; YGR144W_misfolding; YGR180C_misfolding; YGR208W_misfolding; YGR267C_misfolding; YHR043C_misfolding; YHR074W_misfolding; YHR119W_misfolding; YJL026W_misfolding; YJL168C_misfolding; YJR057W_misfolding; YJR105W_misfolding; YJR139C_misfolding; YKR043C_misfolding; YKR072C_misfolding; YLR245C_misfolding; YLR258W_misfolding; YLR328W_misfolding; YLR354C_misfolding; YLR420W_misfolding; YML004C_misfolding; YML082W_misfolding; YML106W_misfolding; YML126C_misfolding; YMR099C_misfolding; YMR226C_misfolding; YNL267W_misfolding; YNL292W_misfolding; YOL052C_misfolding; YOL068C_misfolding; YOL143C_misfolding; YOR074C_misfolding; YOR095C_misfolding; YOR323C_misfolding; YOR375C_misfolding; YPL015C_misfolding; YPL111W_misfolding; YPL212C_misfolding; YPL268W_misfolding; YPR060C_misfolding; YPR062W_misfolding; YPR069C_misfolding; YDL092W_misfolding; YKL122C_misfolding; YMR276W_misfolding; YPL243W_misfolding; YAL025C_misfolding; YBR142W_misfolding; YBR247C_misfolding; YCL031C_misfolding; YCL054W_misfolding; YCL059C_misfolding; YCR057C_misfolding; YCR072C_misfolding; YDL014W_misfolding; YDL031W_misfolding; YDL148C_misfolding; YDL153C_misfolding; YDL213C_misfolding; YDR021W_misfolding; YDR060W_misfolding; YDR087C_misfolding; YDR312W_misfolding; YDR324C_misfolding; YDR339C_misfolding; YDR365C_misfolding; YDR412W_misfolding; YDR449C_misfolding; YDR496C_misfolding; YEL026W_misfolding; YEL055C_misfolding; YER002W_misfolding; YER006W_misfolding; YER082C_misfolding; YER126C_misfolding; YER127W_misfolding; YFL002C_misfolding; YFR001W_misfolding; YGL029W_misfolding; YGL078C_misfolding; YGL111W_misfolding; YGL120C_misfolding; YGL171W_misfolding; YGL246C_misfolding; YGR081C_misfolding; YGR090W_misfolding; YGR103W_misfolding; YGR128C_misfolding; YGR159C_misfolding; YGR245C_misfolding; YGR251W_misfolding; YGR276C_misfolding; YGR280C_misfolding; YHR052W_misfolding; YHR065C_misfolding; YHR066W_misfolding; YHR085W_misfolding; YHR088W_misfolding; YHR148W_misfolding; YHR169W_misfolding; YHR196W_misfolding; YHR197W_misfolding; YIL091C_misfolding; YIL148W_misfolding; YIR026C_misfolding; YJL010C_misfolding; YJL033W_misfolding; YJL050W_misfolding.
Boundary reactions, nucleus, leaves the system: YJL069C_misfolding; YJL109C_misfolding; YJR002W_misfolding; YJR041C_misfolding; YKL009W_misfolding; YKL010C_misfolding; YKL014C_misfolding; YKL021C_misfolding; YKL078W_misfolding; YKL082C_misfolding; YKL099C_misfolding; YKL172W_misfolding; YKL186C_misfolding; YKR024C_misfolding; YKR060W_misfolding; YKR081C_misfolding; YKR094C_misfolding; YLL008W_misfolding; YLL011W_misfolding; YLL034C_misfolding; YLR002C_misfolding; YLR068W_misfolding; YLR106C_misfolding; YLR129W_misfolding; YLR167W_misfolding; YLR175W_misfolding; YLR186W_misfolding; YLR197W_misfolding; YLR221C_misfolding; YLR222C_misfolding; YLR276C_misfolding; YLR336C_misfolding; YLR409C_misfolding; YLR430W_misfolding; YLR449W_misfolding; YML074C_misfolding; YML093W_misfolding; YMR049C_misfolding; YMR093W_misfolding; YMR128W_misfolding; YMR229C_misfolding; YMR290C_misfolding; YNL002C_misfolding; YNL061W_misfolding; YNL075W_misfolding; YNL182C_misfolding; YNL227C_misfolding; YNR038W_misfolding; YNR053C_misfolding; YNR054C_misfolding; YOL010W_misfolding; YOL041C_misfolding; YOL077C_misfolding; YOL144W_misfolding; YOR048C_misfolding; YOR078W_misfolding; YOR206W_misfolding; YOR272W_misfolding; YOR287C_misfolding; YOR294W_misfolding; YOR310C_misfolding; YPL043W_misfolding; YPL093W_misfolding; YPL126W_misfolding; YPL146C_misfolding; YPR112C_misfolding; YPR137W_misfolding; YPR143W_misfolding; YPR144C_misfolding.
Boundary reactions, vacuole, leaves the system: YBL039C_misfolding; YNL129W_misfolding.
Boundary reactions, lipid particle, leaves the system: YBR042C_misfolding; YBR204C_misfolding; YLL012W_misfolding; YMR101C_misfolding; YMR313C_misfolding.
Boundary reactions, peroxisome, leaves the system: YBR180W_misfolding; YDL078C_misfolding; YGL205W_misfolding; YGR154C_misfolding; YKR009C_misfolding; YLR151C_misfolding; YLR284C_misfolding; YNL202W_misfolding.
Boundary reactions, endoplasmic reticulum membrane, leaves the system: sec_SRPC_complex; sec_SRC_complex; sec_SEC61C_complex; sec_SSH1C_complex; sec_SPC_complex; sec_Ssa1_Ydj1_Snl1_complex; sec_SEC61SEC63C_complex; sec_Get1_Get2_complex; sec_GPIR_complex; sec_Bst1p_complex; sec_Per1p_complex; sec_Gup1p_complex; sec_Cwh43p_Gpi7p_Mcd4p_complex; sec_Ted1p_complex; sec_Pmt2p_Pmt5p_Pmt1p_Pmt6p_Pmt4p_Pmt3p_complex; sec_OSTC_complex; sec_Cwh41p_complex; sec_Mns1p_complex; sec_Cue1p_Ubc6p_Ubc7p_Yos9p_Hrd1p_Hrd3p_Der1p_Usa1p_complex; sec_Cue1p_Ubc6p_Ubc7p_Doa10p_complex; sec_Sbh1p_Sss1p_Ssh1p_Cdc48p_Ubx2p_Ufd1p_Npl4p_complex; sec_Cue1p_Ubc6p_Ubc7p_Hrd1p_Hrd3p_Der1p_complex; sec_Sec12p_Sar1p_Sec23p_Sec24p_Emp24p_Erp1p_Erp2p_Erv25p_Bos1p_Bet1p_complex; sec_Sec13p_Sec31p_Sec16p_Sed4p_Sec5p_Sec17p_complex; sec_Sec12p_Sar1p_Sec23p_Sec24p_Bet1p_Bos1p_complex; sec_Sec12p_Sar1p_Sec23p_Sec24p_Erv29p_Bet1p_Bos1p_complex.
Boundary reactions, Golgi membrane, leaves the system: sec_Ypt1p_Uso1p_bug1p_Bet3p_Bet5p_Trs20p_Trs23p_Trs31p_Trs33p_complex; sec_MPOLI_complex; sec_MPoLII_complex; sec_Kre2p_ktr1p_ktr3p_complex; sec_Mnn1p_Mnn2p_Mnn5p_complex; sec_Mnn1p_complex; sec_Arf1p_Gea1p_Gea2p_Rer1p_Erd2p_Cop1p_Sec26p_Sec27p_Sec21p_Ret2p_Sec28p_Ret3p_complex; sec_Rer1p_Ret2p_Cop1p_Sec27p_Sec21p_Bet1p_complex.
Boundary reactions, Golgi, leaves the system: sec_Och1p_complex.